KBase model GCF_001677275.1: Reactions with no subsystem (part 1 of 2)
Organism: Vibrio breoganii
224 reactions and 198 genes.

1. palmitoyl-lipoteichoic acid synthesis (n=24), linked, glucose substituted (rxn10298_c0), EC 2.4.1.52
   24 UDP-glucose + Palmitoyllipoteichoic acid (n=24), linked, unsubstituted <-> 24 UDP + Palmitoyllipoteichoic acid (n=24), linked, glucose substituted  (cytosol)
   Genes: A6E01_RS00915

2. FACOAL160(ISO) (rxn05250_c0), EC 6.2.1.3
   ATP + CoA + fa6 -> PPi + AMP + fa6coa  (cytosol)
   Genes: A6E01_RS09085 and A6E01_RS02845 and A6E01_RS15795 and A6E01_RS07845 and A6E01_RS01675

3. isohexadecanoyl-1-acylglycerol-3-phosphate O-acyltransferase (rxn10219_c0), EC 2.3.1.51
   fa6coa + 1-isohexadecanoyl-sn-glycerol 3-phosphate -> CoA + H+ + 1,2-diisohexadecanoyl-sn-glycerol 3-phosphate  (cytosol)
   Genes: A6E01_RS11375

4. isohexadecanoyl-phosphatidate cytidylyltransferase (rxn10225_c0), EC 2.7.7.41
   CTP + 1,2-diisohexadecanoyl-sn-glycerol 3-phosphate <-> PPi + H+ + CDP-1,2-diisohexadecanoylglycerol  (cytosol)
   Genes: A6E01_RS09700

5. isohexadecanoyl-CDPdiacylglycerol-serine O-phosphatidyltransferase (rxn10231_c0), EC 2.7.8.8
   L-Serine + CDP-1,2-diisohexadecanoylglycerol -> CMP + 2 H+ + Diisohexadecanoylphosphatidylserine  (cytosol)
   Genes: A6E01_RS12490

6. isohexadecanoyl-phosphatidylserine decarboxylase (rxn10237_c0), EC 4.1.1.65
   2 H+ + Diisohexadecanoylphosphatidylserine <-> CO2 + Diisohexadecanoylphosphatidylethanolamine  (cytosol)
   Genes: A6E01_RS11965

7. isohexadecanoyl-CDPdiacylglycerol:sn-glycerol-3-phosphate 3-phosphatidyltransferase (rxn10264_c0), EC 2.7.8.5
   Glycerol-3-phosphate + CDP-1,2-diisohexadecanoylglycerol <-> CMP + Diisohexadecanoylphosphatidylglycerophosphate  (cytosol)
   Genes: A6E01_RS05795

8. isohexadecanoyl-Phosphatidylglycerophosphate phosphohydrolase (rxn10270_c0), EC 3.1.3.27
   H2O + Diisohexadecanoylphosphatidylglycerophosphate -> Phosphate + H+ + Diisohexadecanoylphosphatidylglycerol  (cytosol)
   Genes: A6E01_RS09865 or A6E01_RS16335

9. isohexadecanoyl-cardiolipin synthase (rxn10342_c0)
   2 Diisohexadecanoylphosphatidylglycerol <-> Glycerol + Isohexadecanoylcardiolipin (B. subtilis)  (cytosol)
   Genes: A6E01_RS15305 and A6E01_RS05545 and A6E01_RS14975

10. stearoyl-cardiolipin synthase (rxn10336_c0)
   2 Phosphatidylglycerol dioctadecanoyl <-> Glycerol + Stearoylcardiolipin (B. subtilis)  (cytosol)
   Genes: A6E01_RS15305 and A6E01_RS05545 and A6E01_RS14975

11. isoheptadecanoyl-cardiolipin synthase (rxn10337_c0)
   2 Diisoheptadecanoylphosphatidylglycerol <-> Glycerol + Isoheptadecanoylcardiolipin (B. subtilis)  (cytosol)
   Genes: A6E01_RS15305 and A6E01_RS05545 and A6E01_RS14975

12. anteisoheptadecanoyl-cardiolipin synthase (rxn10338_c0)
   2 Dianteisoheptadecanoylphosphatidylglycerol <-> Glycerol + Anteisoheptadecanoylcardiolipin (B. subtilis)  (cytosol)
   Genes: A6E01_RS15305 and A6E01_RS05545 and A6E01_RS14975

13. myristoyl-cardiolipin synthase (rxn10335_c0)
   2 Phosphatidylglycerol ditetradecanoyl <-> Glycerol + Myristoylcardiolipin (B. subtilis)  (cytosol)
   Genes: A6E01_RS15305 and A6E01_RS05545 and A6E01_RS14975

14. isopentadecanoyl-cardiolipin synthase (rxn10340_c0)
   2 Diisopentadecanoylphosphatidylglycerol <-> Glycerol + Isopentadecanoylcardiolipin (B. subtilis)  (cytosol)
   Genes: A6E01_RS15305 and A6E01_RS05545 and A6E01_RS14975

15. palmitoyl-cardiolipin synthase (rxn10334_c0)
   2 Phosphatidylglycerol dihexadecanoyl <-> Glycerol + Palmitoylcardiolipin (B. subtilis)  (cytosol)
   Genes: A6E01_RS15305 and A6E01_RS05545 and A6E01_RS14975

16. isotetradecanoyl-cardiolipin synthase (rxn10339_c0)
   2 Diisotetradecanoylphosphatidylglycerol <-> Glycerol + Isotetradecanoylcardiolipin (B. subtilis)  (cytosol)
   Genes: A6E01_RS15305 and A6E01_RS05545 and A6E01_RS14975

17. anteisopentadecanoyl-cardiolipin synthase (rxn10341_c0)
   2 Dianteisopentadecanoylphosphatidylglycerol <-> Glycerol + Anteisopentadecanoylcardiolipin (B. subtilis)  (cytosol)
   Genes: A6E01_RS15305 and A6E01_RS05545 and A6E01_RS14975

18. GramNegativeBiomass auto biomass (bio1_biomass)
   35.5403 H2O + 40.1102 ATP + 0.00309647 NAD + 0.00309647 NADP + 0.00309647 CoA + 0.00309647 FAD + 0.00309647 Pyridoxal phosphate + 0.00309647 S-Adenosyl-L-methionine + 0.219088 L-Glutamate + 0.00309647 Heme + 0.00309647 Mn2+ + 0.50987 Glycine + 0.00309647 Zn2+ + 0.427934 L-Alanine + 0.135407 GTP + 0.285438 L-Lysine + 0.200831 L-Aspartate + 0.00309647 GSH + 0.00309647 Sulfate + 0.246697 L-Arginine + 0.0841036 CTP + 0.219088 L-Glutamine + 0.179456 L-Serine + 0.00309647 TPP + 0.00309647 Cu2+ + 0.127801 L-Methionine + 0.0908319 UTP + 0.00309647 Ca2+ + 0.0472019 L-Tryptophan + 0.154519 L-Phenylalanine + 0.120677 L-Tyrosine + 0.0761465 L-Cysteine + 0.00309647 Tetrahydrofolate + 0.00309647 Cl- + 0.375389 L-Leucine + 0.0175595 dATP + 0.00309647 Putrescine + 0.0792636 L-Histidine + 0.184355 L-Proline + 0.200831 L-Asparagine + 0.00309647 Co2+ + 0.352233 L-Valine + 0.211073 L-Threonine + 0.00309647 Calomide + 0.00309647 10-Formyltetrahydrofolate + 0.00309647 K+ + 0.00309647 Riboflavin + 0.0144834 dGTP + 0.00309647 Mg + 0.00309647 Spermidine + 0.241799 L-Isoleucine + 0.00309647 5-Methyltetrahydrofolate + 0.0144834 dCTP + 0.0175595 TTP + 0.00309647 Siroheme + 0.0250106 Bactoprenyl diphosphate + 0.00309647 Fe2+ + 0.00309647 fe3 + 0.00309647 ACP + 0.00309647 2-Demethylmenaquinone 8 + 0.0250106 core oligosaccharide lipid A + 0.00309647 Menaquinone 8 + 0.010648 phosphatidylethanolamine dioctadecanoyl + 0.010648 Phosphatidylglycerol dioctadecanoyl + 0.00309647 Ubiquinone-8 + 0.0250106 Peptidoglycan polymer (n subunits) + 0.010648 Diisoheptadecanoylphosphatidylethanolamine + 0.010648 Dianteisoheptadecanoylphosphatidylethanolamine + 0.010648 Diisoheptadecanoylphosphatidylglycerol + 0.010648 Dianteisoheptadecanoylphosphatidylglycerol + 0.010648 Stearoylcardiolipin (B. subtilis) + 0.010648 Isoheptadecanoylcardiolipin (B. subtilis) + 0.010648 Anteisoheptadecanoylcardiolipin (B. subtilis) + Protein biosynthesis + DNA replication + RNA transcription -> 40 ADP + 39.9969 Phosphate + 0.484604 PPi + 40 H+ + 0.00309647 Dimethylbenzimidazole + 0.00309647 Cobinamide + Biomass + 0.00309647 apo-ACP + 0.0250106 Peptidoglycan polymer (n-1 subunits)  (cytosol)

19. Peptidoglycan subunit synthesis (rxn10199_c0)
   Undecaprenyl-diphospho-N-acetylmuramoyl--N-acetylglucosamine-L-ala-D-glu-meso-2-6-diaminopimeloyl-D-ala-D-ala + Peptidoglycan polymer (n-1 subunits) <-> Bactoprenyl diphosphate + Peptidoglycan polymer (n subunits)  (cytosol)
   Genes: A6E01_RS10535 and A6E01_RS01065 and A6E01_RS04630

20. isohexadecanoyl-Diacylglycerol kinase (rxn10258_c0), EC 2.7.1.107
   ATP + 1,2-Diisohexadecanoyl-sn-glycerol <-> ADP + 1,2-diisohexadecanoyl-sn-glycerol 3-phosphate  (cytosol)
   Genes: A6E01_RS12600

21. isohexadecanoyl-glycerol-3-phosphate O-acyltransferase (rxn10210_c0), EC 2.3.1.15
   Glycerol-3-phosphate + fa6coa -> CoA + 1-isohexadecanoyl-sn-glycerol 3-phosphate  (cytosol)
   Genes: A6E01_RS12605 or (A6E01_RS08855 and A6E01_RS01865)

22. 14-methyl-pentadecanoyl-ACP:[acyl-carrier-protein] transferase (rxn05456_c0), EC 2.3.1.0
   CoA + 2 H+ + 14-methyl-pentadecanoyl-ACP <-> fa6coa + ACP  (cytosol)
   Genes: A6E01_RS08845

23. [Acyl-carrier-protein] acetyltransferase (rxn05457_c0)
   CoA + Myristoyl-ACP <-> Myristoyl-CoA + ACP  (cytosol)
   Genes: A6E01_RS08845

24. myristoyl-glycerol-3-phosphate O-acyltransferase (rxn10203_c0), EC 2.3.1.15
   Glycerol-3-phosphate + Myristoyl-CoA -> CoA + 1-tetradecanoyl-sn-glycerol 3-phosphate  (cytosol)
   Genes: A6E01_RS12605 or (A6E01_RS08855 and A6E01_RS01865)

25. myristoyl-1-acylglycerol-3-phosphate O-acyltransferase (rxn10212_c0), EC 2.3.1.51
   H+ + Myristoyl-CoA + 1-tetradecanoyl-sn-glycerol 3-phosphate -> CoA + 1,2-ditetradecanoyl-sn-glycerol 3-phosphate  (cytosol)
   Genes: A6E01_RS11375

26. stearyl-ACP:[acyl-carrier-protein] transferase (rxn05459_c0), EC 2.3.1.3
   CoA + H+ + Octodecanoyl-ACP <-> strcoa + ACP  (cytosol)
   Genes: A6E01_RS08845

27. stearoyl-1-acylglycerol-3-phosphate O-acyltransferase (rxn10213_c0), EC 2.3.1.51
   H+ + strcoa + 1-octadecanoyl-sn-glycerol 3-phosphate -> CoA + 1,2-dioctadecanoyl-sn-glycerol 3-phosphate  (cytosol)
   Genes: A6E01_RS11375

28. 13-methyl-tetra-decanoyl-ACP:[acyl-carrier-protein] transferase (rxn05453_c0), EC 2.3.1.0
   CoA + 2 H+ + 13-methyl-tetra-decanoyl-ACP <-> fa3coa + ACP  (cytosol)
   Genes: A6E01_RS08845

29. isopentadecanoyl-glycerol-3-phosphate O-acyltransferase (rxn10208_c0), EC 2.3.1.15
   Glycerol-3-phosphate + fa3coa -> CoA + 1-isopentadecanoyl-sn-glycerol 3-phosphate  (cytosol)
   Genes: A6E01_RS12605 or (A6E01_RS08855 and A6E01_RS01865)

30. isopentadecanoyl-1-acylglycerol-3-phosphate O-acyltransferase (rxn10217_c0), EC 2.3.1.51
   fa3coa + 1-isopentadecanoyl-sn-glycerol 3-phosphate -> CoA + H+ + 1,2-diisopentadecanoyl-sn-glycerol 3-phosphate  (cytosol)
   Genes: A6E01_RS11375

31. isopentadecanoyl-Diacylglycerol kinase (rxn10256_c0), EC 2.7.1.107
   ATP + 1,2-Diisopentadecanoyl-sn-glycerol <-> ADP + 1,2-diisopentadecanoyl-sn-glycerol 3-phosphate  (cytosol)
   Genes: A6E01_RS12600

32. isopentadecanoyl-phosphatidate cytidylyltransferase (rxn10223_c0), EC 2.7.7.41
   CTP + 1,2-diisopentadecanoyl-sn-glycerol 3-phosphate <-> PPi + H+ + CDP-1,2-diisopentadecanoylglycerol  (cytosol)
   Genes: A6E01_RS09700

33. isopentadecanoyl-CDPdiacylglycerol:sn-glycerol-3-phosphate 3-phosphatidyltransferase (rxn10262_c0), EC 2.7.8.5
   Glycerol-3-phosphate + CDP-1,2-diisopentadecanoylglycerol <-> CMP + Diisopentadecanoylphosphatidylglycerophosphate  (cytosol)
   Genes: A6E01_RS05795

34. isopentadecanoyl-Phosphatidylglycerophosphate phosphohydrolase (rxn10268_c0), EC 3.1.3.27
   H2O + Diisopentadecanoylphosphatidylglycerophosphate -> Phosphate + H+ + Diisopentadecanoylphosphatidylglycerol  (cytosol)
   Genes: A6E01_RS09865 or A6E01_RS16335

35. isopentadecanoyl-CDPdiacylglycerol-serine O-phosphatidyltransferase (rxn10229_c0), EC 2.7.8.8
   L-Serine + CDP-1,2-diisopentadecanoylglycerol -> CMP + 2 H+ + Diisopentadecanoylphosphatidylserine  (cytosol)
   Genes: A6E01_RS12490

36. isopentadecanoyl-phosphatidylserine decarboxylase (rxn10235_c0), EC 4.1.1.65
   2 H+ + Diisopentadecanoylphosphatidylserine <-> CO2 + Diisopentadecanoylphosphatidylethanolamine  (cytosol)
   Genes: A6E01_RS11965

37. 2-methylbutanoyl-CoA:[acyl-carrier-protein] transferase (rxn05358_c0), EC 2.3.1.0
   2-Methylbutyryl-CoA + ACP <-> CoA + H+ + 2-methylbutyryl-ACP  (cytosol)
   Genes: A6E01_RS08845

38. 4-methyl-3-oxo-hexanoyl-ACP:malonyl-[acyl-carrier-protein] C-acyltransferase (decarboxylating) (rxn05359_c0), EC 2.3.1.0
   Malonyl-acyl-carrierprotein- + 2-methylbutyryl-ACP -> CO2 + ACP + 4-methyl-3-oxo-hexanoyl-ACP  (cytosol)
   Genes: A6E01_RS16045 and A6E01_RS08830 and A6E01_RS08850

39. 2-methylpropionyl-CoA:[acyl-carrier-protein] transferase (rxn05408_c0), EC 2.3.1.0
   Isobutyryl-CoA + ACP <-> CoA + H+ + isobutyryl-ACP  (cytosol)
   Genes: A6E01_RS08845

40. 2-methylpropionyl-ACP:malonyl-[acyl-carrier-protein] C-acyltransferase (decarboxylating) (rxn05409_c0), EC 2.3.1.0
   Malonyl-acyl-carrierprotein- + isobutyryl-ACP -> CO2 + ACP + 4-methyl-3-oxo-pentanoyl-ACP  (cytosol)
   Genes: A6E01_RS16045 and A6E01_RS08830 and A6E01_RS08850

41. 14-methyl-hexa-decanoyl-ACP:[acyl-carrier-protein] transferase (rxn05452_c0), EC 2.3.1.0
   CoA + 2 H+ + 14-methyl-hexa-decanoyl-ACP <-> fa12coa + ACP  (cytosol)
   Genes: A6E01_RS08845

42. anteisoheptadecanoyl-1-acylglycerol-3-phosphate O-acyltransferase (rxn10215_c0), EC 2.3.1.51
   fa12coa + 1-anteisoheptadecanoyl-sn-glycerol 3-phosphate -> CoA + H+ + 1,2-dianteisoheptadecanoyl-sn-glycerol 3-phosphate  (cytosol)
   Genes: A6E01_RS11375

43. anteisoheptadecanoyl-Diacylglycerol kinase (rxn10254_c0), EC 2.7.1.107
   ATP + 1,2-Dianteisoheptadecanoyl-sn-glycerol <-> ADP + 1,2-dianteisoheptadecanoyl-sn-glycerol 3-phosphate  (cytosol)
   Genes: A6E01_RS12600

44. anteisoheptadecanoyl-phosphatidate cytidylyltransferase (rxn10221_c0), EC 2.7.7.41
   CTP + 1,2-dianteisoheptadecanoyl-sn-glycerol 3-phosphate <-> PPi + H+ + CDP-1,2-dianteisoheptadecanoylglycerol  (cytosol)
   Genes: A6E01_RS09700

45. anteisoheptadecanoyl-CDPdiacylglycerol-serine O-phosphatidyltransferase (rxn10227_c0), EC 2.7.8.8
   L-Serine + CDP-1,2-dianteisoheptadecanoylglycerol -> CMP + 2 H+ + Dianteisoheptadecanoylphosphatidylserine  (cytosol)
   Genes: A6E01_RS12490

46. anteisoheptadecanoyl-phosphatidylserine decarboxylase (rxn10233_c0), EC 4.1.1.65
   2 H+ + Dianteisoheptadecanoylphosphatidylserine <-> CO2 + Dianteisoheptadecanoylphosphatidylethanolamine  (cytosol)
   Genes: A6E01_RS11965

47. anteisoheptadecanoyl-CDPdiacylglycerol:sn-glycerol-3-phosphate 3-phosphatidyltransferase (rxn10260_c0), EC 2.7.8.5
   Glycerol-3-phosphate + CDP-1,2-dianteisoheptadecanoylglycerol <-> CMP + Dianteisoheptadecanoylphosphatidylglycerophosphate  (cytosol)
   Genes: A6E01_RS05795

48. anteisoheptadecanoyl-Phosphatidylglycerophosphate phosphohydrolase (rxn10266_c0), EC 3.1.3.27
   H2O + Dianteisoheptadecanoylphosphatidylglycerophosphate -> Phosphate + H+ + Dianteisoheptadecanoylphosphatidylglycerol  (cytosol)
   Genes: A6E01_RS09865 or A6E01_RS16335

49. anteisoheptadecanoyl-glycerol-3-phosphate O-acyltransferase (rxn10206_c0), EC 2.3.1.15
   Glycerol-3-phosphate + fa12coa -> CoA + 1-anteisoheptadecanoyl-sn-glycerol 3-phosphate  (cytosol)
   Genes: A6E01_RS12605 or (A6E01_RS08855 and A6E01_RS01865)

50. 12-methyl-tetra-decanoyl-ACP:[acyl-carrier-protein] transferase (rxn05451_c0), EC 2.3.1.0
   CoA + 2 H+ + 12-methyl-tetra-decanoyl-ACP <-> fa4coa + ACP  (cytosol)
   Genes: A6E01_RS08845

51. anteisopentadecanoyl-glycerol-3-phosphate O-acyltransferase (rxn10209_c0), EC 2.3.1.15
   Glycerol-3-phosphate + fa4coa -> CoA + 1-anteisopentadecanoyl-sn-glycerol 3-phosphate  (cytosol)
   Genes: A6E01_RS12605 or (A6E01_RS08855 and A6E01_RS01865)

52. anteisopentadecanoyl-1-acylglycerol-3-phosphate O-acyltransferase (rxn10218_c0), EC 2.3.1.51
   fa4coa + 1-anteisopentadecanoyl-sn-glycerol 3-phosphate -> CoA + H+ + 1,2-dianteisopentadecanoyl-sn-glycerol 3-phosphate  (cytosol)
   Genes: A6E01_RS11375

53. anteisopentadecanoyl-phosphatidate cytidylyltransferase (rxn10224_c0), EC 2.7.7.41
   CTP + 1,2-dianteisopentadecanoyl-sn-glycerol 3-phosphate <-> PPi + H+ + CDP-1,2-dianteisopentadecanoylglycerol  (cytosol)
   Genes: A6E01_RS09700

54. anteisopentadecanoyl-CDPdiacylglycerol-serine O-phosphatidyltransferase (rxn10230_c0), EC 2.7.8.8
   L-Serine + CDP-1,2-dianteisopentadecanoylglycerol -> CMP + 2 H+ + Dianteisopentadecanoylphosphatidylserine  (cytosol)
   Genes: A6E01_RS12490

55. anteisopentadecanoyl-phosphatidylserine decarboxylase (rxn10236_c0), EC 4.1.1.65
   2 H+ + Dianteisopentadecanoylphosphatidylserine <-> CO2 + Dianteisopentadecanoylphosphatidylethanolamine  (cytosol)
   Genes: A6E01_RS11965

56. anteisopentadecanoyl-CDPdiacylglycerol:sn-glycerol-3-phosphate 3-phosphatidyltransferase (rxn10263_c0), EC 2.7.8.5
   Glycerol-3-phosphate + CDP-1,2-dianteisopentadecanoylglycerol <-> CMP + Dianteisopentadecanoylphosphatidylglycerophosphate  (cytosol)
   Genes: A6E01_RS05795

57. anteisopentadecanoyl-Phosphatidylglycerophosphate phosphohydrolase (rxn10269_c0), EC 3.1.3.27
   H2O + Dianteisopentadecanoylphosphatidylglycerophosphate -> Phosphate + H+ + Dianteisopentadecanoylphosphatidylglycerol  (cytosol)
   Genes: A6E01_RS09865 or A6E01_RS16335

58. anteisopentadecanoyl-Diacylglycerol kinase (rxn10257_c0), EC 2.7.1.107
   ATP + 1,2-Dianteisopentadecanoyl-sn-glycerol <-> ADP + 1,2-dianteisopentadecanoyl-sn-glycerol 3-phosphate  (cytosol)
   Genes: A6E01_RS12600

59. 12-methyl-tridecanoyl-ACP:[acyl-carrier-protein] transferase (rxn05455_c0), EC 2.3.1.0
   CoA + 2 H+ + 12-methyl-tridecanoyl-ACP <-> fa1coa + ACP  (cytosol)
   Genes: A6E01_RS08845

60. isotetradecanoyl-1-acylglycerol-3-phosphate O-acyltransferase (rxn10216_c0), EC 2.3.1.51
   fa1coa + 1-isotetradecanoyl-sn-glycerol 3-phosphate -> CoA + H+ + 1,2-diisotetradecanoyl-sn-glycerol 3-phosphate  (cytosol)
   Genes: A6E01_RS11375

61. isotetradecanoyl-phosphatidate cytidylyltransferase (rxn10222_c0), EC 2.7.7.41
   CTP + 1,2-diisotetradecanoyl-sn-glycerol 3-phosphate <-> PPi + H+ + CDP-1,2-diisotetradecanoylglycerol  (cytosol)
   Genes: A6E01_RS09700

62. isotetradecanoyl-CDPdiacylglycerol-serine O-phosphatidyltransferase (rxn10228_c0), EC 2.7.8.8
   L-Serine + CDP-1,2-diisotetradecanoylglycerol -> CMP + 2 H+ + Diisotetradecanoylphosphatidylserine  (cytosol)
   Genes: A6E01_RS12490

63. isotetradecanoyl-phosphatidylserine decarboxylase (rxn10234_c0), EC 4.1.1.65
   2 H+ + Diisotetradecanoylphosphatidylserine <-> CO2 + Diisotetradecanoylphosphatidylethanolamine  (cytosol)
   Genes: A6E01_RS11965

64. isotetradecanoyl-CDPdiacylglycerol:sn-glycerol-3-phosphate 3-phosphatidyltransferase (rxn10261_c0), EC 2.7.8.5
   Glycerol-3-phosphate + CDP-1,2-diisotetradecanoylglycerol <-> CMP + Diisotetradecanoylphosphatidylglycerophosphate  (cytosol)
   Genes: A6E01_RS05795

65. isotetradecanoyl-Phosphatidylglycerophosphate phosphohydrolase (rxn10267_c0), EC 3.1.3.27
   H2O + Diisotetradecanoylphosphatidylglycerophosphate -> Phosphate + H+ + Diisotetradecanoylphosphatidylglycerol  (cytosol)
   Genes: A6E01_RS09865 or A6E01_RS16335

66. isotetradecanoyl-Diacylglycerol kinase (rxn10255_c0), EC 2.7.1.107
   ATP + 1,2-Diisotetradecanoyl-sn-glycerol <-> ADP + 1,2-diisotetradecanoyl-sn-glycerol 3-phosphate  (cytosol)
   Genes: A6E01_RS12600

67. isotetradecanoyl-glycerol-3-phosphate O-acyltransferase (rxn10207_c0), EC 2.3.1.15
   Glycerol-3-phosphate + fa1coa -> CoA + 1-isotetradecanoyl-sn-glycerol 3-phosphate  (cytosol)
   Genes: A6E01_RS12605 or (A6E01_RS08855 and A6E01_RS01865)

68. 15-methyl-hexa-decanoyl-ACP:[acyl-carrier-protein] transferase (rxn05454_c0), EC 2.3.1.0
   CoA + 2 H+ + 15-methyl-hexa-decanoyl-ACP <-> fa11coa + ACP  (cytosol)
   Genes: A6E01_RS08845

69. isoheptadecanoyl-glycerol-3-phosphate O-acyltransferase (rxn10205_c0), EC 2.3.1.15
   Glycerol-3-phosphate + fa11coa -> CoA + 1-isoheptadecanoyl-sn-glycerol 3-phosphate  (cytosol)
   Genes: A6E01_RS12605 or (A6E01_RS08855 and A6E01_RS01865)

70. isoheptadecanoyl-1-acylglycerol-3-phosphate O-acyltransferase (rxn10214_c0), EC 2.3.1.51
   fa11coa + 1-isoheptadecanoyl-sn-glycerol 3-phosphate -> CoA + H+ + 1,2-diisoheptadecanoyl-sn-glycerol 3-phosphate  (cytosol)
   Genes: A6E01_RS11375

71. isoheptadecanoyl-Diacylglycerol kinase (rxn10253_c0), EC 2.7.1.107
   ATP + 1,2-Diisoheptadecanoyl-sn-glycerol <-> ADP + 1,2-diisoheptadecanoyl-sn-glycerol 3-phosphate  (cytosol)
   Genes: A6E01_RS12600

72. isoheptadecanoyl-phosphatidate cytidylyltransferase (rxn10220_c0), EC 2.7.7.41
   CTP + 1,2-diisoheptadecanoyl-sn-glycerol 3-phosphate <-> PPi + H+ + CDP-1,2-diisoheptadecanoylglycerol  (cytosol)
   Genes: A6E01_RS09700

73. isoheptadecanoyl-CDPdiacylglycerol-serine O-phosphatidyltransferase (rxn10226_c0), EC 2.7.8.8
   L-Serine + CDP-1,2-diisoheptadecanoylglycerol -> CMP + 2 H+ + Diisoheptadecanoylphosphatidylserine  (cytosol)
   Genes: A6E01_RS12490

74. isoheptadecanoyl-phosphatidylserine decarboxylase (rxn10232_c0), EC 4.1.1.65
   2 H+ + Diisoheptadecanoylphosphatidylserine <-> CO2 + Diisoheptadecanoylphosphatidylethanolamine  (cytosol)
   Genes: A6E01_RS11965

75. isoheptadecanoyl-CDPdiacylglycerol:sn-glycerol-3-phosphate 3-phosphatidyltransferase (rxn10259_c0), EC 2.7.8.5
   Glycerol-3-phosphate + CDP-1,2-diisoheptadecanoylglycerol <-> CMP + Diisoheptadecanoylphosphatidylglycerophosphate  (cytosol)
   Genes: A6E01_RS05795

76. isoheptadecanoyl-Phosphatidylglycerophosphate phosphohydrolase (rxn10265_c0), EC 3.1.3.27
   H2O + Diisoheptadecanoylphosphatidylglycerophosphate -> Phosphate + H+ + Diisoheptadecanoylphosphatidylglycerol  (cytosol)
   Genes: A6E01_RS09865 or A6E01_RS16335

77. 3-methylbutanoyl-CoA:[acyl-carrier-protein] transferase (rxn05383_c0), EC 2.3.1.0
   Isovaleryl-CoA + ACP <-> CoA + H+ + isovaleryl-ACP  (cytosol)
   Genes: A6E01_RS08845

78. 3-methylbutanoyl-ACP:malonyl-[acyl-carrier-protein] C-acyltransferase (decarboxylating) (rxn05384_c0), EC 2.3.1.0
   Malonyl-acyl-carrierprotein- + isovaleryl-ACP -> CO2 + ACP + 5-methyl-3-oxo-hexanoyl-ACP  (cytosol)
   Genes: A6E01_RS16045 and A6E01_RS08830 and A6E01_RS08850

79. 5-methyl-3-oxo-hexanoyl-ACP:NADP+ oxidoreductase (rxn05385_c0), EC 1.1.1.0
   NADPH + H+ + 5-methyl-3-oxo-hexanoyl-ACP <-> NADP + 5-methyl-3-hydroxy-hexanoyl-ACP  (cytosol)
   Genes: A6E01_RS08840

80. 5-methyl-3-hydroxy-hexanoyl-ACP hydro-lyase (rxn05386_c0), EC 4.2.1.0
   5-methyl-3-hydroxy-hexanoyl-ACP -> H2O + 5-methyl-trans-hex-2-enoyl-ACP  (cytosol)

81. 5-methyl-trans-hex-2-enoyl-ACP:NADP+ oxidoreductase (A-specific) (rxn05387_c0), EC 1.3.1.0
   NADPH + H+ + 5-methyl-trans-hex-2-enoyl-ACP -> NADP + 5-methyl-hexanoyl-ACP  (cytosol)

82. 5-methyl-hexanoyl-ACP:malonyl-[acyl-carrier-protein] C-acyltransferase (decarboxylating) (rxn05388_c0), EC 2.3.1.0
   Malonyl-acyl-carrierprotein- + 5-methyl-hexanoyl-ACP -> CO2 + ACP + 7-methyl-3-oxo-octanoyl-ACP  (cytosol)
   Genes: A6E01_RS16045 and A6E01_RS08830 and A6E01_RS08850

83. 7-methyl-3-oxo-octanoyl-ACP:NADP+ oxidoreductase (rxn05389_c0), EC 1.1.1.0
   NADPH + H+ + 7-methyl-3-oxo-octanoyl-ACP <-> NADP + 7-methyl-3-hydroxy-octanoyl-ACP  (cytosol)
   Genes: A6E01_RS08840

84. 7-methyl-3-hydroxy-octanoyl-ACP hydro-lyase (rxn05390_c0), EC 4.2.1.0
   7-methyl-3-hydroxy-octanoyl-ACP -> H2O + 7-methyl-trans-oct-2-enoyl-ACP  (cytosol)

85. 7-methyl-trans-oct-2-enoyl-ACP:NAD+ oxidoreductase (A-specific) (rxn05440_c0), EC 1.3.1.0
   NADH + H+ + 7-methyl-trans-oct-2-enoyl-ACP -> NAD + 7-methyl-octanoyl-ACP  (cytosol)

86. 7-methyl-octanoyl-ACP:malonyl-[acyl-carrier-protein] C-acyltransferase (decarboxylating) (rxn05392_c0), EC 2.3.1.0
   Malonyl-acyl-carrierprotein- + 7-methyl-octanoyl-ACP -> CO2 + ACP + 9-methyl-3-oxo-decanoyl-ACP  (cytosol)
   Genes: A6E01_RS16045 and A6E01_RS08830 and A6E01_RS08850

87. 9-methyl-3-oxo-decanoyl-ACP:NADP+ oxidoreductase (rxn05393_c0), EC 1.1.1.0
   NADPH + H+ + 9-methyl-3-oxo-decanoyl-ACP <-> NADP + 9-methyl-3-hydroxy-decanoyl-ACP  (cytosol)
   Genes: A6E01_RS08840

88. 9-methyl-3-hydroxy-decanoyl-ACP hydro-lyase (rxn05394_c0), EC 4.2.1.0
   9-methyl-3-hydroxy-decanoyl-ACP -> H2O + 9-methyl-trans-dec-2-enoyl-ACP  (cytosol)

89. 9-methyl-trans-dec-2-enoyl-ACP:NAD+ oxidoreductase (A-specific) (rxn05441_c0), EC 1.3.1.0
   NADH + H+ + 9-methyl-trans-dec-2-enoyl-ACP -> NAD + 9-methyl-decanoyl-ACP  (cytosol)

90. 9-methyl-decanoyl-ACP:malonyl-[acyl-carrier-protein] C-acyltransferase (decarboxylating) (rxn05396_c0), EC 2.3.1.0
   Malonyl-acyl-carrierprotein- + 9-methyl-decanoyl-ACP -> CO2 + ACP + 11-methyl-3-oxo-dodecanoyl-ACP  (cytosol)
   Genes: A6E01_RS16045 and A6E01_RS08830 and A6E01_RS08850

91. 11-methyl-3-oxo-dodecanoyl-ACP:NADP+ oxidoreductase (rxn05397_c0), EC 1.1.1.0
   NADPH + H+ + 11-methyl-3-oxo-dodecanoyl-ACP <-> NADP + 11-methyl-3-hydroxy-dodecanoyl-ACP  (cytosol)
   Genes: A6E01_RS08840

92. 11-methyl-3-hydroxy-dodecanoyl-ACP hydro-lyase (rxn05398_c0), EC 4.2.1.0
   11-methyl-3-hydroxy-dodecanoyl-ACP -> H2O + 11-methyl-trans-dodec-2-enoyl-ACP  (cytosol)

93. 11-methyl-trans-dodec-2-enoyl-ACP:NAD+ oxidoreductase (A-specific) (rxn05442_c0), EC 1.3.1.0
   NADH + H+ + 11-methyl-trans-dodec-2-enoyl-ACP -> NAD + 11-methyl-dodecanoyl-ACP  (cytosol)

94. 11-methyl-dodecanoyl-ACP:malonyl-[acyl-carrier-protein] C-acyltransferase (decarboxylating) (rxn05400_c0), EC 2.3.1.0
   Malonyl-acyl-carrierprotein- + 11-methyl-dodecanoyl-ACP -> CO2 + ACP + 13-methyl-3-oxo-tetra-decanoyl-ACP  (cytosol)
   Genes: A6E01_RS16045 and A6E01_RS08830 and A6E01_RS08850

95. 13-methyl-3-oxo-tetra-decanoyl-ACP:NADP+ oxidoreductase (rxn05401_c0), EC 1.1.1.0
   NADPH + H+ + 13-methyl-3-oxo-tetra-decanoyl-ACP <-> NADP + 13-methyl-3-hydroxy-tetra-decanoyl-ACP  (cytosol)
   Genes: A6E01_RS08840

96. 13-methyl-3-hydroxy-tetra-decanoyl-ACP hydro-lyase (rxn05402_c0), EC 4.2.1.0
   13-methyl-3-hydroxy-tetra-decanoyl-ACP -> H2O + 13-methyl-trans-tetra-dec-2-enoyl-ACP  (cytosol)

97. 13-methyl-trans-tetra-dec-2-enoyl-ACP:NAD+ oxidoreductase (A-specific) (rxn05443_c0), EC 1.3.1.0
   NADH + H+ + 13-methyl-trans-tetra-dec-2-enoyl-ACP -> NAD + 13-methyl-tetra-decanoyl-ACP  (cytosol)

98. 13-methyl-tetra-decanoyl-ACP:malonyl-[acyl-carrier-protein] C-acyltransferase (decarboxylating) (rxn05404_c0), EC 2.3.1.0
   Malonyl-acyl-carrierprotein- + 13-methyl-tetra-decanoyl-ACP -> CO2 + ACP + 15-methyl-3-oxo-hexa-decanoyl-ACP  (cytosol)
   Genes: A6E01_RS16045 and A6E01_RS08830 and A6E01_RS08850

99. 15-methyl-3-oxo-hexa-decanoyl-ACP:NADP+ oxidoreductase (rxn05405_c0), EC 1.1.1.0
   NADPH + H+ + 15-methyl-3-oxo-hexa-decanoyl-ACP <-> NADP + 15-methyl-3-hydroxy-hexa-decanoyl-ACP  (cytosol)
   Genes: A6E01_RS08840

100. 15-methyl-3-hydroxy-hexa-decanoyl-ACP hydro-lyase (rxn05406_c0), EC 4.2.1.0
   15-methyl-3-hydroxy-hexa-decanoyl-ACP -> H2O + 15-methyl-trans-hexa-dec-2-enoyl-ACP  (cytosol)

101. 15-methyl-trans-hexa-dec-2-enoyl-ACP:NADP+ oxidoreductase (A-specific) (rxn05407_c0), EC 1.3.1.0
   NADPH + H+ + 15-methyl-trans-hexa-dec-2-enoyl-ACP -> NADP + 15-methyl-hexa-decanoyl-ACP  (cytosol)

102. 4-methyl-3-oxo-pentanoyl-ACP:NADP+ oxidoreductase (rxn05410_c0), EC 1.1.1.0
   NADPH + H+ + 4-methyl-3-oxo-pentanoyl-ACP <-> NADP + 4-methyl-3-hydroxy-pentanoyl-ACP  (cytosol)
   Genes: A6E01_RS08840

103. 4-methyl-3-oxo-hexanoyl-ACP:NADP+ oxidoreductase (rxn05360_c0), EC 1.1.1.0
   NADPH + H+ + 4-methyl-3-oxo-hexanoyl-ACP <-> NADP + 4-methyl-3-hydroxy-hexanoyl-ACP  (cytosol)
   Genes: A6E01_RS08840

104. 4-methyl-3-hydroxy-hexanoyl-ACP hydro-lyase (rxn05361_c0), EC 4.2.1.0
   4-methyl-3-hydroxy-hexanoyl-ACP -> H2O + 4-methyl-trans-hex-2-enoyl-ACP  (cytosol)

105. 4-methyl-trans-hex-2-enoyl-ACP:NADP+ oxidoreductase (A-specific) (rxn05362_c0), EC 1.3.1.0
   NADPH + H+ + 4-methyl-trans-hex-2-enoyl-ACP -> NADP + 4-methyl-hexanoyl-ACP  (cytosol)

106. 4-methyl-hexanoyl-ACP:malonyl-[acyl-carrier-protein] C-acyltransferase (decarboxylating) (rxn05363_c0), EC 2.3.1.0
   Malonyl-acyl-carrierprotein- + 4-methyl-hexanoyl-ACP -> CO2 + ACP + 6-methyl-3-oxo-octanoyl-ACP  (cytosol)
   Genes: A6E01_RS16045 and A6E01_RS08830 and A6E01_RS08850

107. 6-methyl-3-oxo-octanoyl-ACP:NADP+ oxidoreductase (rxn05364_c0), EC 1.1.1.0
   NADPH + H+ + 6-methyl-3-oxo-octanoyl-ACP <-> NADP + 6-methyl-3-hydroxy-octanoyl-ACP  (cytosol)
   Genes: A6E01_RS08840

108. 6-methyl-3-hydroxy-octanoyl-ACP hydro-lyase (rxn05365_c0), EC 4.2.1.0
   6-methyl-3-hydroxy-octanoyl-ACP -> H2O + 6-methyl-trans-oct-2-enoyl-ACP  (cytosol)

109. 6-methyl-trans-oct-2-enoyl-ACP:NAD+ oxidoreductase (A-specific) (rxn05434_c0), EC 1.3.1.0
   NADH + H+ + 6-methyl-trans-oct-2-enoyl-ACP -> NAD + 6-methyl-octanoyl-ACP  (cytosol)

110. 6-methyl-octanoyl-ACP:malonyl-[acyl-carrier-protein] C-acyltransferase (decarboxylating) (rxn05367_c0), EC 2.3.1.0
   Malonyl-acyl-carrierprotein- + 6-methyl-octanoyl-ACP -> CO2 + ACP + 8-methyl-3-oxo-decanoyl-ACP  (cytosol)
   Genes: A6E01_RS16045 and A6E01_RS08830 and A6E01_RS08850

111. 8-methyl-3-oxo-decanoyl-ACP:NADP+ oxidoreductase (rxn05368_c0), EC 1.1.1.0
   NADPH + H+ + 8-methyl-3-oxo-decanoyl-ACP <-> NADP + 8-methyl-3-hydroxy-decanoyl-ACP  (cytosol)
   Genes: A6E01_RS08840